One subsystem of AGORA2 Bifidobacterium dentium ATCC 27678, a genome-scale metabolic model of Bifidobacterium dentium ATCC 27678, version 2.01: 9 reactions and 6 genes.

1. acyl-carrier protein synthase, EC 2.7.8.7
   apoprotein + CoA -> acyl carrier protein + H+ + adenosine 3,5-bismonophosphate(4-)  (cytosol)

2. 2-dehydropantoate 2-reductase, EC 1.1.1.169
   2-Dehydropantoate + H+ + NADPH -> NADP+ + (R)-Pantoate  (cytosol)
   Genes: 473819.7.51.peg

3. Pantothenate Kinase, EC 2.7.1.33
   ATP + (R)-Pantothenate -> D-4-Phosphopantothenate + ADP + H+  (cytosol)
   Genes: 473819.7.78_9.peg

4. Phosphopantothenate-Cysteine Ligase, EC 6.3.2.-, 6.3.2.5
   D-4-Phosphopantothenate + ATP + L-cysteine -> N-((R)-4-Phosphopantothenoyl)-L-cysteine + AMP + H+ + Diphosphate  (cytosol)
   Genes: 6666666.58910.peg.78

5. Phosphopantothenoylcysteine Decarboxylase, EC 4.1.1.36
   N-((R)-4-Phosphopantothenoyl)-L-cysteine + H+ -> CO2 + Pantetheine 4-phosphate  (cytosol)
   Genes: 473819.7.77.peg

6. Phosphopantetheine Adenylyltransferase (Ec 2.7.7.3)
   ATP + H+ + Pantetheine 4-phosphate -> Dephospho-CoA + Diphosphate  (cytosol)
   Genes: 473819.7.403_15.peg

7. Dephospho Coenzyme A Kinase, EC 2.7.1.24
   ATP + Dephospho-CoA -> ADP + CoA + H+  (cytosol)
   Genes: 473819.7.1996_12.peg

8. ATP:Pantothenate 4-Phosphotransferase, EC 2.7.1.33
   ATP + pantetheine <-> ADP + H+ + Pantetheine 4-phosphate  (cytosol)
   Genes: 473819.7.78_9.peg

9. (R)-4-Phosphopantothenate:L-Cysteine Ligase Ec:6.3.2.5
   D-4-Phosphopantothenate + CTP + L-cysteine -> N-((R)-4-Phosphopantothenoyl)-L-cysteine + CMP + H+ + Diphosphate  (cytosol)
   Genes: 473819.7.77.peg

Subsystem: CoA synthesis